Pyrimidine synthesis in Enterococcus faecium E1904
Subsystem of AGORA2 Enterococcus faecium E1904, a genome-scale metabolic model of Enterococcus faecium E1904, version 2.01. It holds 22 reactions and 16 genes.

1. Carbamoyl-Phosphate Synthase (Glutamine-Hydrolysing), EC 6.3.5.5
   2 ATP + L-glutamine + H2O + Bicarbonate -> 2 ADP + Carbamoyl phosphate + L-glutamate + 2 H+ + phosphate  (cytosol)
   Genes: 1138915.3.190_1.peg or 1138915.3.191_4.peg
   Rhea 18636; KEGG R00575; MetaNetX MNXR96485

2. aspartate carbamoyltransferase, EC 2.1.3.2
   L-aspartate + Carbamoyl phosphate -> N-Carbamoyl-L-aspartate + H+ + phosphate  (cytosol)
   Genes: 1138915.3.193_5.peg
   Rhea 20016; KEGG R01397; MetaNetX MNXR96080

3. Dihydroorotase, EC 3.5.2.3
   (S)-dihydroorotate + H2O <-> N-Carbamoyl-L-aspartate + H+  (cytosol)
   Genes: 1138915.3.192_6.peg
   Rhea 24299; KEGG R01993; MetaNetX MNXR97428

4. CTP Synthase (Glutamine), EC 6.3.4.2
   ATP + L-glutamine + H2O + UTP -> ADP + CTP + L-glutamate + 2 H+ + phosphate  (cytosol)
   Genes: 1138915.3.2342_19.peg
   Rhea 26429; KEGG R00573; MetaNetX MNXR96945

5. Fumarate dependent DHORD, EC 1.3.98.1
   (S)-dihydroorotate + Fumarate -> Orotate + Succinate  (cytosol)
   Genes: 1138915.3.114_9.peg

6. Orotidine-5-phosphate pyrophosphate phosphoribosyltransferase, EC 2.4.2.10
   Orotate + 5-Phospho-alpha-D-ribose 1-diphosphate -> Orotidine 5-phosphate + Diphosphate  (cytosol)
   Genes: 1138915.3.186_13.peg
   MetaNetX MNXR69599

7. Orotidine-5-Phosphate Decarboxylase, EC 4.1.1.23
   H+ + Orotidine 5-phosphate -> CO2 + UMP  (cytosol)
   Genes: 1138915.3.187_14.peg
   Rhea 11599; KEGG R00965; MetaNetX MNXR102190

8. Uridine Kinase (ATP:Uridine), EC 2.7.1.213, 2.7.1.48
   ATP + Uridine -> ADP + H+ + UMP  (cytosol)
   Genes: OK7_RS12085
   KEGG R00964; MetaNetX MNXR105162

9. cytidine kinase (dCTP:Cytidine), EC 2.7.1.48
   Cytidine + dCTP -> CMP + dCDP + H+  (cytosol)
   Genes: OK7_RS12085
   MetaNetX MNXR73903

10. cytidine kinase (dUTP:Cytidine), EC 2.7.1.48
   Cytidine + dUTP -> CMP + dUDP + H+  (cytosol)
   Genes: OK7_RS12085
   MetaNetX MNXR73904

11. cytidine kinase (dATP:Cytidine), EC 2.7.1.48
   Cytidine + dATP -> CMP + dADP + H+  (cytosol)
   Genes: OK7_RS12085
   MetaNetX MNXR59265

12. cytidine kinase (dGTP:Cytidine), EC 2.7.1.48
   Cytidine + dGTP -> CMP + dGDP + H+  (cytosol)
   Genes: OK7_RS12085
   MetaNetX MNXR73843

13. cytidine kinase (dTTP:Cytidine), EC 2.7.1.48
   Cytidine + dTTP -> CMP + dTDP + H+  (cytosol)
   Genes: OK7_RS12085
   MetaNetX MNXR73844

14. uridine kinase (GTP:Uridine), EC 2.7.1.48
   GTP + Uridine -> GDP + H+ + UMP  (cytosol)
   Genes: OK7_RS12085
   KEGG R00968; MetaNetX MNXR105163

15. uridine kinase (ITP:Uridine), EC 2.7.1.48
   ITP(3-) + Uridine -> H+ + IDP(3-) + UMP  (cytosol)
   Genes: OK7_RS12085
   KEGG R00970; MetaNetX MNXR105164

16. uridine kinase (UTP:Uridine), EC 2.7.1.48
   Uridine + UTP -> H+ + UDP + UMP  (cytosol)
   Genes: OK7_RS12085
   MetaNetX MNXR73712

17. uridine kinase (dCTP:Uridine), EC 2.7.1.48
   dCTP + Uridine -> dCDP + H+ + UMP  (cytosol)
   Genes: OK7_RS12085
   MetaNetX MNXR73895

18. uridine kinase (dUTP:Uridine), EC 2.7.1.48
   dUTP + Uridine -> dUDP + H+ + UMP  (cytosol)
   Genes: OK7_RS12085
   MetaNetX MNXR73896

19. uridine kinase (dATP:Uridine), EC 2.7.1.48
   dATP + Uridine -> dADP + H+ + UMP  (cytosol)
   Genes: OK7_RS12085
   MetaNetX MNXR59266

20. uridine kinase (dGTP:Uridine), EC 2.7.1.48
   dGTP + Uridine -> dGDP + H+ + UMP  (cytosol)
   Genes: OK7_RS12085
   MetaNetX MNXR73814

21. uridine kinase (dTTP:Uridine), EC 2.7.1.48
   dTTP + Uridine -> dTDP + H+ + UMP  (cytosol)
   Genes: OK7_RS12085
   MetaNetX MNXR73845

22. yUMP synthetase, EC 4.2.1.70
   alpha-D-Ribose 5-phosphate + uracil <-> H2O + Pseudouridine 5-phosphate  (cytosol)
   Genes: ((OK7_RS19290 or OK7_RS21640) and OK7_RS16805) or unknown genes and OK7_RS08260 and OK7_RS09590 and (OK7_RS10740 or OK7_RS12075) and unknown gene)
   MetaNetX MNXR70083

Genes: 1138915.3.193_5.peg, 1138915.3.190_1.peg, 1138915.3.191_4.peg, 1138915.3.2342_19.peg, 1138915.3.114_9.peg, 1138915.3.192_6.peg, 1138915.3.187_14.peg, 1138915.3.186_13.peg, OK7_RS12085, OK7_RS19290, OK7_RS21640, OK7_RS16805, OK7_RS08260, OK7_RS09590, OK7_RS10740, OK7_RS12075